One subsystem of EMBL GEMs Paenibacillus tuaregi Marseille P2472, a genome-scale metabolic model of Paenibacillus tuaregi Marseille P2472: 3 reactions and 3 genes.
The model file names no subsystems; reactions are grouped by the subsystem or pathway that their identifiers have in BiGG, VMH, KEGG or MetaCyc, so a group may be only a fragment of its pathway.

- NAD+ + R R 2 3 Butanediol <=> H+ + NADH + R Acetoin in the cytosol. R R  butanediol dehydrogenase (EC 1.1.1.4), encoded by WP_068618137.1.
- NADP+ + R Acetoin => H+ + NADPH + Diacetyl in the cytosol. Acetoin dehydrogenase, encoded by WP_068619427.1.
- CO2 + H2O <=> H+ + Bicarbonate in the cytosol. HCO3 equilibration reaction (EC 4.2.1.1), encoded by WP_068617362.1 (can also be spontaneous).

Genes: WP_068619427.1, WP_068618137.1, WP_068617362.1

Subsystem: Butanoate metabolism